P_copri_DSM18205 (cumbof/muODE): 6-hydroxymethyl-dihydropterin diphosphate biosynthesis III (Chlamydia)
Organism: an organism or community that the file does not name
5 reactions and 2 genes.

1. GTP 7,8-8,9-dihydrolase (diphosphate-forming), EC 3.5.4.25
   3 H2O + GTP -> PPi + 3 H+ + Formate + 2,5-Diamino-6-(5'-phosphoribosylamino)-4-pyrimidineone  (cytosol)
   Genes: NZ_GG662014_1_346

2. 2-amino-4-hydroxy-6-(D-erythro-1,2,3-trihydroxypropyl)-7,8-dihydropteridine glycolaldehyde-lyase, EC 4.1.2.25
   Dihydroneopterin -> Glycolaldehyde + 6-hydroxymethyl dihydropterin  (cytosol)
   Genes: NZ_GG662010_1_166

3. ATP:2-amino-4-hydroxy-6-hydroxymethyl-7,8-dihydropteridine 6'-pyrophosphotransferase, EC 2.7.6.3
   ATP + 6-hydroxymethyl dihydropterin -> H+ + AMP + 2-Amino-4-hydroxy-6-hydroxymethyl-7-8-dihydropteridinediphosphate  (cytosol)
   Genes: NZ_GG662010_1_166

4. Dihydroneopterin monophosphate dephosphorylase, EC 3.6.1.-
   Phosphate + Dihydroneopterin <-> H2O + Dihydroneopterin phosphate  (cytosol)

5. 2-amino-4-hydroxy-6-hydroxymethyldihydropteridine diphosphokinase, EC 2.7.6.3
   ATP + 2-amino-6-[1-hydroxyethyl]-7-methyl-7,8-dihydropterin -> 2 H+ + AMP + [1-(2-amino-7-methyl-4-oxo-7,8-dihydro-3H-pteridin-6-yl)]ethyl diphosphate  (cytosol)
   Genes: NZ_GG662010_1_166

Genes: NZ_GG662014_1_346, NZ_GG662010_1_166